FATTY ACID METABOLISM in an organism or community that the file does not name (part 1 of 7)
Subsystem of reduced_model_S34 (LewisLabUCSD/iCHO3K), a genome-scale metabolic model of an organism or community that the file does not name. It holds 1301 reactions and 129 genes.

- (s)-3-hydroxydecanoyl-coa <-> h2o + trans-dec-2-enoyl-coa in the mitochondrion. 3-hydroxyacyl-CoA dehydratase (n-C10:0), encoded by Ehhadh or Echs1.
- NADP+ + decanoyl-coa (n-c10:0coa) <-> H+ + NADPH + trans-dec-2-enoyl-coa in the mitochondrion. Trans-Dec-2-Enoyl Coenzyme A Reductase, encoded by Pecr or Mecr.
- h2o + 2-trans-7-cis-decadienoyl-coa <-> (S)-3-hydroxy-(7Z)-decanoyl-CoA in the mitochondrion. 3-hydroxyacyl-CoA dehydratase (n-3,C10:2), encoded by Hadha.
- NAD+ + (S)-3-hydroxy-(7Z)-decanoyl-CoA -> H+ + NADH + (S)-3-oxo-(7Z)-decanoyl-CoA in the mitochondrion. 3-hydroxyacyl-CoA dehydrogenase (n-3,C10:2), encoded by Hadha.
- CoA + (S)-3-oxo-(7Z)-decanoyl-CoA -> acetyl-coa + 5-octenoyl coenzyme a in the mitochondrion. acetyl-CoA C-acyltransferase (n-3,C10:2), encoded by Acaa2 or Hadhb.
- CoA + 3-oxomyrist-7-enoyl coenzyme a <-> acetyl-coa + (5z)-dodecenoyl-coa in the mitochondrion. acetyl-CoA C-acyltransferase (n-7,C14:1), encoded by Acaa2 or Hadhb.
- CoA + 3-ketopalmitoleoyl-CoA <-> acetyl-coa + cis-7-tetradecenoyl-CoA in the mitochondrion. acetyl-CoA C-acyltransferase (n-9,C18:1), encoded by Acaa2 or Hadhb.
- acetyl-coa + 4z,7z,10z-hexadecatrienoyl coenzyme a <-> CoA + 3-oxo-(6Z,9Z,12Z,15Z)-ocatadecatetraenoyl-CoA in the mitochondrion. Acetyl Coenzyme A C-Acyltransferase, encoded by Acaa2.
- CoA + 3-oxo-(6Z,9Z,12Z,15Z)-ocatadecatetraenoyl-CoA -> acetyl-coa + 4z,7z,10z-hexadecatrienoyl coenzyme a in the mitochondrion. acetyl-CoA C-acyltransferase (n-6,C18:3), encoded by Acaa2 or Hadhb or Acaa2.
- FAD + 4z,7z,10z-hexadecatrienoyl coenzyme a -> FADH2 + (2Z,4Z,7Z,10Z)-hexadecatetraenoyl-CoA in the mitochondrion. acyl-CoA dehydrogenase (n-6,C16:3), encoded by Acadl or Acadvl or Acad9.
- H+ + NADPH + (2Z,4Z,7Z,10Z)-hexadecatetraenoyl-CoA <-> NADP+ + 3z,7z,10z-hexadecatrienoyl coenzyme a in the mitochondrion. 2,4 Dienoyl-CoA reductase (n-6,C16:3), encoded by Decr1.
- trans,cis,cis-2,7,10-hexadecatrienoyl-coa <-> 3z,7z,10z-hexadecatrienoyl coenzyme a in the mitochondrion. Dodecenoyl-CoA isomerase (n-6,C16:3), encoded by Eci2 or Eci1.
- H+ + NADPH + (2E,4Z,7Z,10Z)-hexadecatetraenoyl-CoA <-> NADP+ + 3z,7z,10z-hexadecatrienoyl coenzyme a in the mitochondrion. 2, 4-Dienoyl Coenzyme A Reductase (NADPH), encoded by Decr1 or Decr2.
- H+ + NADPH + (2Z,4Z,7Z,10Z)-hexadecatetraenoyl-CoA -> NADP+ + 3,7,10-hexadecatrienoyl coenzyme a in the mitochondrion. Fatty Acid Beta Oxidation (C16:4->C16:3), Mitochondrial, encoded by Decr1.
- 3,7,10-hexadecatrienoyl coenzyme a -> 2,7,10-hexadecatrienoyl coenzyme a in the mitochondrion. Isomerization (C16:3), Mitochondrial, encoded by Eci1.
- h2o + CoA + NAD+ + 2,7,10-hexadecatrienoyl coenzyme a -> acetyl-coa + H+ + NADH + cis,cis-myristo-5,8-dienoyl coenzyme a in the mitochondrion. Fatty Acid Beta Oxidation (C16:3->C14:2), Mitochondrial, encoded by Hadha and Hadhb.
- CoA + 3-oxo-cis-8-tetradecenoyl coenzyme a <-> acetyl-coa + cis-6-dodecenoyl coenzyme a in the mitochondrion. Acetyl Coenzyme A C-Acyltransferase, encoded by Acaa2 or Hadhb or Scp2.
- o2 + cis-6-dodecenoyl coenzyme a -> hydrogen peroxide + (2-trans,6-cis)-dodeca-2,6-dienoyl-CoA in the mitochondrion. Acyl Coenzyme A Oxidase, encoded by Acox1.
- (2-trans,6-cis)-dodeca-2,6-dienoyl-CoA <-> cis,cis-3,6-dodecadienoyl coenzyme a in the mitochondrion. Dodecenoyl-CoA isomerase (n-6,C14:2), encoded by Eci2 or Eci1.
- h2o + CoA + NAD+ + cis,cis-3,6-dodecadienoyl coenzyme a -> acetyl-coa + H+ + NADH + 4-cis-decenoyl-coa (c10:1 fatty acyl-coa, derived from c18:2) in the mitochondrion. Beta oxidation of long chain fatty acid, encoded by (Eci1 or LOC100773350) and (Echs1 or Hadh) and Hadha and (Acaa2 or Hadhb).
- CoA + 3-oxo-4(r),8-dimethyl-nonanoyl-coa <-> acetyl-coa + 2(r),6-dimethyl-heptanoyl coenzyme a in the mitochondrion. Acetyl Coenzyme A C-Acyltransferase, encoded by Acaa2 or Hadhb or Scp2.
- 2(s),6-dimethyl-heptanoyl coenzyme a <-> 2(r),6-dimethyl-heptanoyl coenzyme a in the mitochondrion. Alpha-Methylacyl Coenzyme A Racemase, encoded by LOC100758278.
- CoA + 3-oxo-4-methyl-pentanoyl coenzyme a <-> acetyl-coa + isobutyryl-coa in the mitochondrion. Acetyl Coenzyme A C-Acyltransferase, encoded by Acaa2 or Hadhb or Scp2.
- h2o + CoA + NAD+ + NADPH + FAD + 4-cis-decenoyl-coa (c10:1 fatty acyl-coa, derived from c18:2) -> acetyl-coa + NADH + NADP+ + FADH2 + octanoyl-coa (n-c8:0coa) in the mitochondrion. Beta oxidation of fatty acid, encoded by Acadm or Acadl or (Acadvl and Hadha and Hadhb and Decr1 and Eci1) or LOC100773350 or Eci2.
- H+ + NADPH + (2e)-octenoyl coenzyme a <-> NADP+ + octanoyl-coa (n-c8:0coa) in the mitochondrion. Trans-2-enoyl-CoA reductase (NADPH) (C8:0) (EC 1.3.1.38, 1.3.1.8), encoded by Mecr.
- h2o + octanoyl-coa (n-c8:0coa) -> CoA + H+ + octanoate (n-c8:0) in the mitochondrion. mitochondrial acyl-CoA thioesterase (C8:0), encoded by Acot7 or Them4 or Acot13.
- CoA + atp c10h12n5o13p3 + octanoate (n-c8:0) -> amp c10h12n5o7p + diphosphate + octanoyl-coa (n-c8:0coa) in the mitochondrion. fatty-acid--CoA ligase (n-C8:0), mitochondrial, encoded by LOC100767739 or LOC100767354 or Acsm3 or Acsf2.
- h2o + CoA + NAD+ + FAD + octanoyl-coa (n-c8:0coa) -> acetyl-coa + H+ + NADH + FADH2 + hexanoyl-coa (n-c6:0coa) in the mitochondrion. Fatty Acid Beta Oxidation (C8->C6), Mitochondrial, encoded by Acadm and Echs1 and Hadh and Acaa2.
- hexanoyl-coa (n-c6:0coa) [mitochondrion] -> hexanoyl coenzyme a (n-c6:0coenzyme a) [cytosol]. Transport of Hexanoyl Coenzyme A (N-C6:0CoA) from Mitochondria into Cytosol, encoded by Dbi.
- hexanoyl coenzyme a (n-c6:0coenzyme a) + l-carnitine <-> CoA + hexanoyl carnitine in the cytosol. Production of Hexanoylcarnitine, encoded by Cpt1a or Cpt1b or Cpt1c.
- FAD + hexanoyl-coa (n-c6:0coa) -> FADH2 + trans-hex-2-enoyl-coa in the mitochondrion. acyl-CoA dehydrogenase (n-C6:0), encoded by Acads or Acadm or Acadsb or Acadl.
- h2o + trans-hex-2-enoyl-coa <-> (S)-3-Hydroxyhexanoyl-CoA in the mitochondrion. 3-hydroxyacyl-CoA dehydratase (n-C6:0), encoded by Hadha.
- NAD+ + (S)-3-Hydroxyhexanoyl-CoA -> H+ + NADH + 3-oxohexanoyl-coa in the mitochondrion. 3-hydroxyacyl-CoA dehydrogenase (n-C6:0), encoded by Hadha or Ehhadh or Hadh or Hsd17b10 or Hadhb.
- CoA + 3-oxohexanoyl-coa -> acetyl-coa + butanoyl-coa in the mitochondrion. acetyl-CoA C-acyltransferase (n-C6:0), encoded by Acaa2 or Hadhb or Scp2.
- trans-hex-2-enoyl-coa <-> 3-hexenoyl coenzyme a in the mitochondrion. Dodecenoyl-CoA isomerase (n-3,C8:1), encoded by Eci2 or Eci1.
- h2o + CoA + NAD+ + 3-hexenoyl coenzyme a -> acetyl-coa + H+ + NADH + butanoyl-coa in the mitochondrion. Beta oxidation of fatty acid, encoded by (Eci1 or LOC100773350 or Eci2) and Hadha and Hadhb.
- H+ + NADPH + trans-hex-2-enoyl-coa <-> NADP+ + hexanoyl-coa (n-c6:0coa) in the mitochondrion. Trans-Hex-2-Enoyl Coenzyme A Reductase, encoded by Pecr or Mecr.
- FAD + octanoyl-coa (n-c8:0coa) -> FADH2 + (2e)-octenoyl coenzyme a in the mitochondrion. acyl-CoA dehydrogenase (n-C8:0), encoded by Acadm or Acadl.
- NADP+ + octanoyl-coa (n-c8:0coa) <-> H+ + NADPH + (2e)-octenoyl coenzyme a in the mitochondrion. Trans-Oct-2-Enoyl Coenzyme A Reductase, encoded by Pecr or Mecr.
- h2o + (2e)-octenoyl coenzyme a <-> (s)-3-hydroxyoctanoyl-coa in the mitochondrion. 3-hydroxyacyl-CoA dehydratase (n-C8:0), encoded by Hadha.
- NAD+ + (s)-3-hydroxyoctanoyl-coa -> H+ + NADH + 3-oxo-octanoyl coenzyme a in the mitochondrion. 3-hydroxyacyl-CoA dehydrogenase (n-C8:0), encoded by Hadha or Ehhadh or Hadh or Hsd17b10 or Hadhb.
- CoA + 3-oxo-octanoyl coenzyme a -> acetyl-coa + hexanoyl-coa (n-c6:0coa) in the mitochondrion. acetyl-CoA C-acyltransferase (n-C8:0), encoded by Acaa2 or Hadhb or Scp2.
- FAD + 4-cis-decenoyl-coa (c10:1 fatty acyl-coa, derived from c18:2) -> FADH2 + 2-trans-4-cis-decadienoyl-coa in the mitochondrion. acyl-CoA dehydrogenase (n-6,C10:1), encoded by Acadl or Acadvl or Acad9.
- H+ + NADPH + 2-trans-4-cis-decadienoyl-coa <-> NADP+ + trans-3-decenoyl-CoA in the mitochondrion. 2,4 Dienoyl-CoA reductase (n-6,C10:1), encoded by Decr1.
- h2o + CoA + NAD+ + trans-3-decenoyl-CoA -> acetyl-coa + H+ + NADH + octanoyl-coa (n-c8:0coa) in the mitochondrion. Beta oxidation fatty acid, encoded by (Eci1 or LOC100773350 or Eci2) and Hadha and Hadhb.
- H+ + NADH + 2-trans-4-cis-decadienoyl-coa -> NAD+ + trans-3-decenoyl-CoA in the mitochondrion. 2, 4-Dienoyl Coenzyme A Reductase (NADPH), encoded by Decr1 or Decr2.
- cis,cis-3,6-dodecadienoyl coenzyme a -> 2,6-dodecadienoyl coenzyme a in the mitochondrion. Isomerization (C12:2), Mitochondrial, encoded by Eci1.
- h2o + CoA + NAD+ + 2,6-dodecadienoyl coenzyme a -> acetyl-coa + H+ + NADH + 4-cis-decenoyl-coa (c10:1 fatty acyl-coa, derived from c18:2) in the mitochondrion. Fatty Acid Beta Oxidation (C12:2->C10:1), Mitochondrial, encoded by (Echs1 or Hadh) and Hadha and (Acaa2 or Hadhb).
- 2 H+ + FAD + cis,cis-3,6-dodecadienoyl coenzyme a -> FADH2 + (2-trans,6-cis)-dodeca-2,6-dienoyl-CoA in the mitochondrion. Dodecenoyl Coenzyme A Isomerase, encoded by Ech1 or Eci1 or Eci2.
- h2o + (2-trans,6-cis)-dodeca-2,6-dienoyl-CoA <-> (3s)-3-hydroxydodec-cis-6-enoyl-coa in the mitochondrion. 3-hydroxyacyl-CoA dehydratase (n-6,C12:2), encoded by Hadha.
- NAD+ + (3s)-3-hydroxydodec-cis-6-enoyl-coa -> H+ + NADH + 3-oxolaur-6-cis-enoyl-coa in the mitochondrion. 3-hydroxyacyl-CoA dehydrogenase (n-6,C12:1), encoded by Hadha or Hadh.
- CoA + 3-oxolaur-6-cis-enoyl-coa -> acetyl-coa + trans4decenoyl coenzyme a in the mitochondrion. acetyl-CoA C-acyltransferase (n-6,C12:1), encoded by Acaa2 or Hadhb.
- FAD + trans4decenoyl coenzyme a -> FADH2 + cis2trans4decadienoyl coenzyme a in the mitochondrion. acyl-CoA dehydrogenase (n-6,C10:1), encoded by Acadm or Acadl or Acadvl or Acad9.
- H+ + NADH + cis2trans4decadienoyl coenzyme a -> NAD+ + trans-3-decenoyl-CoA in the mitochondrion. 3-hydroxyacyl-CoA dehydrogenase (n-6,C10:1), encoded by Hadha or Hadh.
- CoA + 3-oxolaur-6-cis-enoyl-coa -> acetyl-coa + 4-cis-decenoyl-coa (c10:1 fatty acyl-coa, derived from c18:2) in the mitochondrion. acetyl-CoA C-acyltransferase (n-6,C12:1), encoded by Acaa2 or Hadhb.
- h2o + CoA + NAD+ + FAD + cis,cis-myristo-5,8-dienoyl coenzyme a -> acetyl-coa + H+ + NADH + FADH2 + cis,cis-3,6-dodecadienoyl coenzyme a in the mitochondrion. Fatty Acid Beta Oxidation (C14:2->C12:2), Mitochondrial, encoded by Acadvl and Hadha and Hadhb.
- FAD + cis,cis-myristo-5,8-dienoyl coenzyme a -> FADH2 + trans-2-cis,cis-5,8-tetradecatrienoyl coenzyme a in the mitochondrion. acyl-CoA dehydrogenase (n-6,C14:2), encoded by Acadm or Acadl.
- h2o + trans-2-cis,cis-5,8-tetradecatrienoyl coenzyme a <-> 3(s)-hydroxy-5z,8z-tetradecadienoyl coenzyme a in the mitochondrion. 3-hydroxyacyl-CoA dehydratase (n-6,C14:2), encoded by Hadha.
- NAD+ + 3(s)-hydroxy-5z,8z-tetradecadienoyl coenzyme a -> H+ + NADH + 3-oxo-cis,cis-5,8-tetradecadienoyl-coa in the mitochondrion. 3-hydroxyacyl-CoA dehydrogenase (n-6,C14:2), encoded by Hadha.
- CoA + 3-oxo-cis,cis-5,8-tetradecadienoyl-coa -> acetyl-coa + cis,cis-3,6-dodecadienoyl coenzyme a in the mitochondrion. acetyl-CoA C-acyltransferase (n-6,C14:2), encoded by Acaa2 or Hadhb.
- trans-2-cis,cis-5,8-tetradecatrienoyl coenzyme a <-> (3e,5z,8z)-tetradecatrienoyl coenzyme a in the mitochondrion. Dodecenoyl Coenzyme A Isomerase, encoded by Eci1 or Eci2 or Ehhadh.
- (3e,5z,8z)-tetradecatrienoyl coenzyme a <-> trans-2-cis,cis-4,8-tetradecatrienoyl coenzyme a in the mitochondrion. RE3000M, encoded by Ech1.
- H+ + NADPH + trans-2-cis,cis-4,8-tetradecatrienoyl coenzyme a <-> NADP+ + trans-3-cis-8-tetradecadienoyl coenzyme a in the mitochondrion. 2,4-Dienoyl Coenzyme A Reductase (NADPH), encoded by Decr1.
- trans-2-cis-8-tetradecadienoyl coenzyme a <-> trans-3-cis-8-tetradecadienoyl coenzyme a in the mitochondrion. Dodecenoyl Coenzyme A Isomerase, encoded by Eci1 or Eci2 or Ehhadh.
- h2o + CoA + NAD+ + NADPH + FAD + 4z,7z,10z-hexadecatrienoyl coenzyme a -> acetyl-coa + NADH + NADP+ + FADH2 + cis,cis-myristo-5,8-dienoyl coenzyme a in the mitochondrion. Beta oxidation of long chain fatty acid, encoded by (Acadvl or Acadl) and (Echs1 or Hadh or Hadha) and (Acaa2 or Hadhb) and (Eci1 or LOC100773350).
- o2 + 4z,7z,10z-hexadecatrienoyl coenzyme a -> hydrogen peroxide + (2E,4Z,7Z,10Z)-hexadecatetraenoyl-CoA in the mitochondrion. Medium-Chain Acyl Coenzyme A Dehydrogenase, encoded by Acadvl or Acadl or Acadm or Acad9.
- CoA + 3-oxo-(6Z,9Z,12Z,15Z)-ocatadecatetraenoyl-CoA -> acetyl-coa + (4Z,7Z,10Z,13Z)-hexadecatetraenoyl-CoA in the mitochondrion. acetyl-CoA C-acyltransferase (n-3,C18:4), encoded by Acaa2 or Hadhb.
- h2o + CoA + NAD+ + NADPH + FAD + (4Z,7Z,10Z,13Z)-hexadecatetraenoyl-CoA -> acetyl-coa + NADH + NADP+ + FADH2 + cis,cis,cis-5,8,11-tetradecatrienoyl-coa in the mitochondrion. Beta oxidation of fatty acid, encoded by (Acadvl or Acadl) and (Echs1 or Hadh or Hadha) and (Acaa2 or Hadhb) and (Eci1 or LOC100773350) and (Eci1 or LOC100773350 or Eci2).
- FAD + cis,cis,cis-5,8,11-tetradecatrienoyl-coa -> FADH2 + (2Z,5Z,8Z,11Z)-tetradecatetraenoyl-CoA in the mitochondrion. acyl-CoA dehydrogenase (n-3,C14:3), encoded by Acadm or Acadl.
- h2o + (2Z,5Z,8Z,11Z)-tetradecatetraenoyl-CoA <-> (S)-3-hydroxy-(5Z,8Z,11Z)-tetradecatrienoyl-CoA in the mitochondrion. 3-hydroxyacyl-CoA dehydratase (n-3,C14:3), encoded by Hadha.
- NAD+ + (S)-3-hydroxy-(5Z,8Z,11Z)-tetradecatrienoyl-CoA -> H+ + NADH + 3-oxo-(5Z,8Z,11Z)-tetradecatrienoyl-CoA in the mitochondrion. 3-hydroxyacyl-CoA dehydrogenase (n-3,C14:3), encoded by Hadha.
- CoA + 3-oxo-(5Z,8Z,11Z)-tetradecatrienoyl-CoA -> acetyl-coa + cis,cis,cis-3,6,9-dodecatrienoyl-coa in the mitochondrion. acetyl-CoA C-acyltransferase (n-3,C14:3), encoded by Acaa2 or Hadhb.
- (2e,6z,9z)-dodecatrienoyl-coa <-> cis,cis,cis-3,6,9-dodecatrienoyl-coa in the mitochondrion. Dodecenoyl-CoA isomerase (n-3,C12:3), encoded by Eci2 or Eci1.
- FAD + (4Z,7Z,10Z,13Z)-hexadecatetraenoyl-CoA -> FADH2 + (2Z,4Z,7Z,10Z,13Z)-hexadecapentenoyl-CoA in the mitochondrion. acyl-CoA dehydrogenase (n-3,C16:4), encoded by Acadl or Acadvl or Acad9.
- H+ + NADPH + (2Z,4Z,7Z,10Z,13Z)-hexadecapentenoyl-CoA <-> NADP+ + (3Z,7Z,10Z,13Z)-hexadecatetraenoyl-CoA in the mitochondrion. 2,4 Dienoyl-CoA reductase (n-3,C16:4), encoded by Decr1.
- 2,7,10,13-hexadecatetraenoyl coenzyme a <-> (3Z,7Z,10Z,13Z)-hexadecatetraenoyl-CoA in the mitochondrion. Dodecenoyl-CoA isomerase (n-3,C16:4), encoded by Eci2 or Eci1.
- FAD + cis-7-tetradecenoyl-CoA <-> FADH2 + trans,cis-myristo-2,7-dienoyl coenzyme a in the mitochondrion. acyl-CoA dehydrogenase (n-7,C14:1), encoded by Acadm or Acadl or Acadvl or Acad9.
- h2o + trans,cis-myristo-2,7-dienoyl coenzyme a <-> (S)-3-hydroxy-(7Z)-tetradecenoyl-CoA in the mitochondrion. 3-hydroxyacyl-CoA dehydratase (n-7,C14:1), encoded by Hadha.
- NAD+ + (S)-3-hydroxy-(7Z)-tetradecenoyl-CoA <-> H+ + NADH + 3-oxomyrist-7-enoyl coenzyme a in the mitochondrion. 3-hydroxyacyl-CoA dehydrogenase (n-7,C14:1), encoded by Hsd17b10 or Hadha or Hadh.
- (S)-3-hydroxy-(7Z)-tetradecenoyl-CoA [mitochondrion] <-> (S)-3-hydroxy-(7Z)-tetradecenoyl-CoA [cytosol]. Transport of 3-Hydroxytetradecenoyl Coenzyme A from Mitochondria into Cytosol, encoded by Dbi.
- l-carnitine + (S)-3-hydroxy-(7Z)-tetradecenoyl-CoA <-> CoA + 3-hydroxy tetradecenoyl-7-carnitine in the cytosol. Production of 3-Hydroxytetradecenoyl Carnitine, encoded by Cpt1a or Cpt1b or Cpt1c.
- 3-hydroxy tetradecenoyl-7-carnitine [cytosol] -> 3-hydroxy tetradecenoyl-7-carnitine [extracellular space]. Excretion of 3-Hydroxy Tetradecenoyl-7-Carnitine, encoded by LOC100755796.
- h2o + CoA + NAD+ + FAD + cis-7-tetradecenoyl-CoA -> acetyl-coa + H+ + NADH + FADH2 + (5e)c12:1 fatty acyl-coa, derived from c18:1 in the mitochondrion. Beta oxidation fatty acid, encoded by Acadl and Hadha and Hadhb.
- h2o + CoA + NAD+ + FAD + (5e)c12:1 fatty acyl-coa, derived from c18:1 -> acetyl-coa + H+ + NADH + FADH2 + trans-3-decenoyl-CoA in the mitochondrion. Beta oxidation fatty acid, encoded by (Acadm or Acadl or Acadvl) and Hadha and Hadhb.
- FADH2 + (5z)-dodecenoyl-coa <-> FAD + trans,cis-dodeca-2,5-dienoyl coenzyme a in the mitochondrion. acyl-CoA dehydrogenase (n-5,C12:1), encoded by Acadl or Acadvl or Acad9.
- FADH2 + trans,cis-dodeca-2,5-dienoyl coenzyme a <-> FAD + (5z)-dodecenoyl-coa in the mitochondrion. RE2915M, encoded by Acadm or Acadl or Acadsb or Acad11.
- h2o + CoA + NAD+ + FAD + (5z)-dodecenoyl-coa -> acetyl-coa + H+ + NADH + FADH2 + trans-3-decenoyl-CoA in the mitochondrion. Fatty Acid Beta Oxidation (C12:1->C10:1), Mitochondrial, encoded by Acadm and Echs1 and Hadh and Acaa2.
- trans-dodec-2-enoyl-coa <-> (5z)-dodecenoyl-coa in the mitochondrion. Dodecenoyl Coenzyme A Isomerase, encoded by Ech1 or Eci1 or Eci2.
- FAD + 5-octenoyl coenzyme a -> FADH2 + (2e,5z)-octadienoyl-coa in the mitochondrion. acyl-CoA dehydrogenase (n-3,C8:1), encoded by Acads or Acadm or Acadsb or Acadl.
- h2o + (2e,5z)-octadienoyl-coa <-> 3(S)-hydroxy-(5Z)-Octenoyl-CoA in the mitochondrion. 3-hydroxyacyl-CoA dehydratase (n-3,C8:1), encoded by Hadha.
- NAD+ + 3(S)-hydroxy-(5Z)-Octenoyl-CoA -> H+ + NADH + 3-oxo-(5Z)-Octenoyl-CoA in the mitochondrion. 3-hydroxyacyl-CoA dehydrogenase (n-3,C8:1), encoded by Hadha.
- CoA + 3-oxo-(5Z)-Octenoyl-CoA -> acetyl-coa + 3-hexenoyl coenzyme a in the mitochondrion. acetyl-CoA C-acyltransferase (n-3,C8:1), encoded by Acaa2 or Hadhb.
- h2o + CoA + NAD+ + FAD + 5-octenoyl coenzyme a -> acetyl-coa + H+ + NADH + FADH2 + 3-hexenoyl coenzyme a in the mitochondrion. Fatty Acid Beta Oxidation (C8:1->C6:1), Mitochondrial, encoded by Acadm and Echs1 and Hadh and Acaa2.
- h2o + (2e,6z,9z)-dodecatrienoyl-coa <-> (S)-3-hydroxy-(6Z,9Z)-dodecadienoyl-CoA in the mitochondrion. 3-hydroxyacyl-CoA dehydratase (n-3,C12:3), encoded by Hadha.
- NAD+ + (S)-3-hydroxy-(6Z,9Z)-dodecadienoyl-CoA -> H+ + NADH + (S)-3-hydroxy-(6Z,9Z)-dodecadienoyl-CoA in the mitochondrion. 3-hydroxyacyl-CoA dehydrogenase (n-3,C12:3), encoded by Hadha.
- CoA + (S)-3-hydroxy-(6Z,9Z)-dodecadienoyl-CoA -> acetyl-coa + (4z,7z)-decadienoyl-coa in the mitochondrion. acetyl-CoA C-acyltransferase (n-3,C12:3), encoded by Acaa2 or Hadhb.
- FAD + (4z,7z)-decadienoyl-coa -> FADH2 + 2-trans-4-cis-7-cis-decatrienoyl-coa in the mitochondrion. acyl-CoA dehydrogenase (n-3,C10:2), encoded by Acadl or Acadvl or Acad9.
- H+ + NADPH + 2-trans-4-cis-7-cis-decatrienoyl-coa <-> NADP+ + (3z,7z)-decadienoyl-coa in the mitochondrion. 2,4 Dienoyl-CoA reductase (n-3,C10:2), encoded by Decr1.
- 2-trans-7-cis-decadienoyl-coa <-> (3z,7z)-decadienoyl-coa in the mitochondrion. Dodecenoyl-CoA isomerase (n-3,C10:2), encoded by Eci2 or Eci1.
- h2o + (2Z,6Z,9Z,12Z,15Z)-octadecapentenoyl-CoA <-> (S)-3-hydroxy-(6Z,9Z,12Z,15Z)-ocatadecatetraenoyl-CoA in the peroxisome. 3-hydroxyacyl-CoA dehydratase (n-3,C18:4), encoded by Hsd17b4 or Ehhadh.
- h2o + (2Z,6Z,9Z,12Z)-octadecatetraenoyl-CoA <-> (S)-3-hydroxy-(6Z,9Z,12Z,15Z)-ocatadecatetraenoyl-CoA in the peroxisome. 3-hydroxyacyl-CoA dehydratase (n-6,C18:3), encoded by Hsd17b4 or Ehhadh.
- NAD+ + (S)-3-hydroxy-(6Z,9Z,12Z,15Z)-ocatadecatetraenoyl-CoA -> H+ + NADH + 3-oxo-(6Z,9Z,12Z,15Z)-ocatadecatetraenoyl-CoA in the peroxisome. 3-hydroxyacyl-CoA dehydrogenase (n-6,C18:3), encoded by Hsd17b4 or Ehhadh.
- CoA + 3-oxo-(6Z,9Z,12Z,15Z)-ocatadecatetraenoyl-CoA -> acetyl-coa + (4Z,7Z,10Z,13Z)-hexadecatetraenoyl-CoA in the peroxisome. acetyl-CoA C-acyltransferase (n-3,C18:4), encoded by LOC100754813 or LOC100753943.
- o2 + (4Z,7Z,10Z,13Z)-hexadecatetraenoyl-CoA -> hydrogen peroxide + (2Z,4Z,7Z,10Z,13Z)-hexadecapentenoyl-CoA in the peroxisome. acyl-CoA oxidase (n-3,C16:4), encoded by Acox1.
- H+ + NADPH + (2Z,4Z,7Z,10Z,13Z)-hexadecapentenoyl-CoA <-> NADP+ + (3Z,7Z,10Z,13Z)-hexadecatetraenoyl-CoA in the peroxisome. 2,4 Dienoyl-CoA reductase (n-3,C16:4), encoded by Decr2 or Pecr.
- (2Z,7Z,10Z,13Z)-hexadecatetraenoyl-CoA <-> (3Z,7Z,10Z,13Z)-hexadecatetraenoyl-CoA in the peroxisome. Dodecenoyl-CoA isomerase (n-3,C16:4), encoded by Eci2 or Ehhadh.
- (3Z,7Z,10Z,13Z)-hexadecatetraenoyl-CoA -> (2Z,7Z,10Z,13Z)-hexadecatetraenoyl-CoA in the peroxisome. Isomerization (C16:4), Peroxisomal, encoded by Ehhadh or Eci2.
- h2o + (2Z,7Z,10Z,13Z)-hexadecatetraenoyl-CoA <-> (S)-3-hydroxy-(7Z,10Z,13Z)-hexadecatrienoyl-CoA in the peroxisome. 3-hydroxyacyl-CoA dehydratase (n-3,C16:3), encoded by Hsd17b4 or Ehhadh.
- NAD+ + (S)-3-hydroxy-(7Z,10Z,13Z)-hexadecatrienoyl-CoA -> H+ + NADH + 3-oxo-(7Z,10Z,13Z)-hexadecatrienoyl-CoA in the peroxisome. 3-hydroxyacyl-CoA dehydrogenase (n-3,C16:3), encoded by Hsd17b4 or Ehhadh.
- CoA + 3-oxo-(7Z,10Z,13Z)-hexadecatrienoyl-CoA -> acetyl-coa + cis,cis,cis-5,8,11-tetradecatrienoyl-coa in the peroxisome. acetyl-CoA C-acyltransferase (n-3,C16:3), encoded by LOC100754813 or LOC100753943.
- o2 + cis,cis,cis-5,8,11-tetradecatrienoyl-coa -> hydrogen peroxide + (2Z,5Z,8Z,11Z)-tetradecatetraenoyl-CoA in the peroxisome. acyl-CoA oxidase (n-3,C14:3), encoded by Acox1.
- h2o + (2Z,5Z,8Z,11Z)-tetradecatetraenoyl-CoA <-> (S)-3-hydroxy-(5Z,8Z,11Z)-tetradecatrienoyl-CoA in the peroxisome. 3-hydroxyacyl-CoA dehydratase (n-3,C14:3), encoded by Hsd17b4 or Ehhadh.
- NAD+ + (S)-3-hydroxy-(5Z,8Z,11Z)-tetradecatrienoyl-CoA -> H+ + NADH + 3-oxo-(5Z,8Z,11Z)-tetradecatrienoyl-CoA in the peroxisome. 3-hydroxyacyl-CoA dehydrogenase (n-3,C14:3), encoded by Hsd17b4 or Ehhadh.
- CoA + 3-oxo-(5Z,8Z,11Z)-tetradecatrienoyl-CoA -> acetyl-coa + cis,cis,cis-3,6,9-dodecatrienoyl-coa in the peroxisome. acetyl-CoA C-acyltransferase (n-3,C14:3), encoded by LOC100754813 or LOC100753943.
- (2e,6z,9z)-dodecatrienoyl-coa <-> cis,cis,cis-3,6,9-dodecatrienoyl-coa in the peroxisome. Dodecenoyl-CoA isomerase (n-3,C12:3), encoded by Eci2 or Ehhadh.
- h2o + CoA + NAD+ + cis,cis,cis-3,6,9-dodecatrienoyl-coa -> H+ + acetyl-coa + NADH + (4z,7z)-decadienoyl-coa in the peroxisome. Beta oxidation of fatty acid, encoded by Hsd17b4 or (Ehhadh and Scp2) or LOC100753943 or LOC100754813.
- acetyl-coa + l-carnitine <-> CoA + o acetylcarnitine c9h17no4 in the peroxisome. carnitine O-acetyltransferase, reverse direction, peroxisomal (EC 2.3.1.7), encoded by Crat.
- CoA + 3-ketopalmitoleoyl-CoA <-> acetyl-coa + cis-7-tetradecenoyl-CoA in the peroxisome. Acetyl Coenzyme A C-Acyltransferase, encoded by LOC100754813 or Scp2.
- CoA + 3-oxomyrist-7-enoyl coenzyme a <-> acetyl-coa + (5z)-dodecenoyl-coa in the peroxisome. Acetyl Coenzyme A C-Acyltransferase, encoded by LOC100754813 or Scp2.
- 2 H+ + CoA + (6Z,9Z,12Z,15Z,18Z)-3-oxotetracosapentaenoyl-CoA(4-) <-> acetyl-coa + adrenyl coenzyme a in the peroxisome. Acetyl Coenzyme A C-Acyltransferase, encoded by LOC100754813 or Scp2.
- o2 + H+ + NADH + adrenyl coenzyme a -> 2 h2o + NAD+ + docosa-4,7,10,13,16-pentaenoyl coenzyme a in the peroxisome. fatty acyl-CoA desaturase (n-C22:4CoA -> n-C22:5CoA), encoded by Fads2 or Fads3.
- o2 + docosa-4,7,10,13,16-pentaenoyl coenzyme a -> hydrogen peroxide + (2Z,4Z,7Z,10Z,13Z,16Z)-docosahexaenoyl-CoA in the peroxisome. acyl-CoA oxidase (n-3,C22:5), encoded by Acox1.
- H+ + NADPH + (2Z,4Z,7Z,10Z,13Z,16Z)-docosahexaenoyl-CoA <-> NADP+ + (3Z,7Z,10Z,13Z,16Z)-docosapentaenoyl-CoA in the peroxisome. 2,4 Dienoyl-CoA reductase (n-3,C22:5), encoded by Decr2 or Pecr.
- 2e,7z,10z,13z,16z-docosapentaenoyl-coa <-> (3Z,7Z,10Z,13Z,16Z)-docosapentaenoyl-CoA in the peroxisome. Dodecenoyl-CoA isomerase (n-3,C22:5), encoded by Eci2 or Ehhadh.
- h2o + adrenyl coenzyme a -> H+ + CoA + adrenic acid; 7z,10z,13z,16z-docosatetraenoic acid in the peroxisome. peroxisomal acyl-CoA thioesterase (C22:4) (EC 3.1.2.-), encoded by LOC100761464 or LOC100773433 or Acot11 or Acot13 or Acot9 or Yod1 or Acot6 or LOC100774836.
- CoA + atp c10h12n5o13p3 + adrenic acid; 7z,10z,13z,16z-docosatetraenoic acid -> diphosphate + adrenyl coenzyme a + amp c10h12n5o7p in the peroxisome. fatty-acid--CoA ligase (n-C22:4), encoded by Acsl1 or Acsl3 or Slc27a2 or Slc27a2 or Acsl4 or Acsl6 or LOC100772169 or Acsbg2 or Acsl5 or LOC100773414.
- trans-dodec-2-enoyl-coa <-> (5z)-dodecenoyl-coa in the peroxisome. Dodecenoyl Coenzyme A Isomerase, encoded by Ehhadh or Eci1 or Eci2.
- FAD + cis-7-tetradecenoyl-CoA <-> FADH2 + trans,cis-myristo-2,7-dienoyl coenzyme a in the peroxisome. RE2914X, encoded by Acox1 or Acox3.
- h2o + trans,cis-myristo-2,7-dienoyl coenzyme a <-> (S)-3-hydroxy-(7Z)-tetradecenoyl-CoA in the peroxisome. Enoyl Coenzyme A Hydratase, encoded by Ehhadh.
- NAD+ + (S)-3-hydroxy-(7Z)-tetradecenoyl-CoA <-> H+ + NADH + 3-oxomyrist-7-enoyl coenzyme a in the peroxisome. 3-Hydroxyacyl Coenzyme A Dehydrogenase, encoded by Hsd17b4 or Ehhadh.
- o2 + (4z,7z)-decadienoyl-coa -> hydrogen peroxide + 2-trans-4-cis-7-cis-decatrienoyl-coa in the peroxisome. acyl-CoA oxidase (n-3,C10:2), encoded by Acox1.
- H+ + NADPH + 2-trans-4-cis-7-cis-decatrienoyl-coa <-> NADP+ + (3z,7z)-decadienoyl-coa in the peroxisome. 2,4 Dienoyl-CoA reductase (n-3,C10:2), encoded by Decr2 or Pecr.
- 2-trans-7-cis-decadienoyl-coa <-> (3z,7z)-decadienoyl-coa in the peroxisome. Dodecenoyl-CoA isomerase (n-3,C10:2), encoded by Eci2 or Ehhadh.
- (3z,7z)-decadienoyl-coa <-> 2-trans-7-cis-decadienoyl-coa in the peroxisome. Isomerization (C10:2), Peroxisomal, encoded by Ehhadh or Eci2.
- h2o + 2-trans-7-cis-decadienoyl-coa <-> (S)-3-hydroxy-(7Z)-decanoyl-CoA in the peroxisome. 3-hydroxyacyl-CoA dehydratase (n-3,C10:2), encoded by Hsd17b4 or Ehhadh.
- NAD+ + (S)-3-hydroxy-(7Z)-decanoyl-CoA -> H+ + NADH + (S)-3-oxo-(7Z)-decanoyl-CoA in the peroxisome. 3-hydroxyacyl-CoA dehydrogenase (n-3,C10:2), encoded by Hsd17b4 or Ehhadh.
- CoA + (S)-3-oxo-(7Z)-decanoyl-CoA -> acetyl-coa + 5-octenoyl coenzyme a in the peroxisome. acetyl-CoA C-acyltransferase (n-3,C10:2), encoded by LOC100754813 or LOC100753943.
- o2 + 5-octenoyl coenzyme a -> hydrogen peroxide + (2e,5z)-octadienoyl-coa in the peroxisome. acyl-CoA oxidase (n-3,C8:1), encoded by Acox1.
- h2o + (2e,5z)-octadienoyl-coa <-> 3(S)-hydroxy-(5Z)-Octenoyl-CoA in the peroxisome. 3-hydroxyacyl-CoA dehydratase (n-3,C8:1), encoded by Hsd17b4 or Ehhadh.
- NAD+ + 3(S)-hydroxy-(5Z)-Octenoyl-CoA -> H+ + NADH + 3-oxo-(5Z)-Octenoyl-CoA in the peroxisome. 3-hydroxyacyl-CoA dehydrogenase (n-3,C8:1), encoded by Hsd17b4 or Ehhadh.
- CoA + 3-oxo-(5Z)-Octenoyl-CoA -> acetyl-coa + 3-hexenoyl coenzyme a in the peroxisome. acetyl-CoA C-acyltransferase (n-3,C8:1), encoded by LOC100754813 or LOC100753943.
- trans-hex-2-enoyl-coa <-> 3-hexenoyl coenzyme a in the peroxisome. Dodecenoyl-CoA isomerase (n-3,C8:1), encoded by Eci2 or Ehhadh.
- 3-hexenoyl coenzyme a <-> trans-hex-2-enoyl-coa in the peroxisome. Isomerization (C6:1), Peroxisomal, encoded by Ehhadh or Eci2.
- h2o + trans-hex-2-enoyl-coa <-> (S)-3-Hydroxyhexanoyl-CoA in the peroxisome. 3-hydroxyacyl-CoA dehydratase (n-C6:0), encoded by Hsd17b4 or Ehhadh.
- NAD+ + (S)-3-Hydroxyhexanoyl-CoA -> H+ + NADH + 3-oxohexanoyl-coa in the peroxisome. 3-hydroxyacyl-CoA dehydrogenase (n-C6:0), encoded by Hsd17b4 or Ehhadh.
- CoA + 3-oxohexanoyl-coa -> acetyl-coa + butanoyl-coa in the peroxisome. acetyl-CoA C-acyltransferase (n-C6:0), encoded by LOC100754813 or LOC100753943.
- o2 + butanoyl-coa -> hydrogen peroxide + crotonoyl-coa in the peroxisome. Butanoyl-CoA:oxygen 2-oxidoreductase, encoded by Acox1.
- l-carnitine + 5-octenoyl coenzyme a -> CoA + c8:1fatty acyl-carnitine, derived from c18:3 in the peroxisome. Beta oxidation of fatty acid, encoded by Crat or Crot.
- c8:1fatty acyl-carnitine, derived from c18:3 [peroxisome] -> c8:1fatty acyl-carnitine, derived from c18:3 [cytosol]. Beta oxidation of fatty acid, no gene assigned.
- c8:1fatty acyl-carnitine, derived from c18:3 [cytosol] -> c8:1fatty acyl-carnitine, derived from c18:3 [mitochondrion]. Beta oxidation of fatty acid, encoded by Slc25a20.
- CoA + c8:1fatty acyl-carnitine, derived from c18:3 -> l-carnitine + 5-octenoyl coenzyme a in the mitochondrion. C8:1 (from C18:3) transport into the mitochondria, encoded by Cpt2.
- CoA + tetradecanoylcarnitine <-> l-carnitine + tetradecanoyl-coa (n-c14:0coa) in the mitochondrion. Carnitine O-Acetyltransferase, encoded by Crat or Cpt2.
- CoA + 11-octadecenoyl carnitine <-> l-carnitine + cis-vaccenoyl CoA in the mitochondrion. Transport of 11-Octadecenoyl Carnitine into the Mitochondrial Matrix, encoded by Cpt2.
- l-carnitine + palmitoyl-coa (n-c16:0coa) <-> CoA + L-Palmitoylcarnitine in the mitochondrion. Palmitoyl-CoA:L-carnitine O-palmitoyltransferase Fatty acid metabolism EC:2.3.1.21, encoded by Cpt1a and Cpt2.
- CoA + L-Palmitoylcarnitine -> l-carnitine + palmitoyl-coa (n-c16:0coa) in the mitochondrion. C160 transport into the mitochondria (EC 2.3.1.21), encoded by Cpt2.
- 2 H+ + l-carnitine + hexadec-2-enoyl-CoA <-> CoA + L-Palmitoylcarnitine in the mitochondrion. Palmitoyl Coenzyme A:L-Carnitine O-Palmitoyltransferase, encoded by Cpt1a or Cpt2.
- h2o + FAD + palmitoyl-coa (n-c16:0coa) -> FADH2 + 3-hydroxyhexadecanoylcoa in the mitochondrion. Fatty Acid Beta Oxidation (C16->C16Oh), Mitochondrial, encoded by Acadvl and Hadha.
- NAD+ + 3-hydroxyhexadecanoylcoa -> H+ + NADH + 3-oxohexadecanoyl-coa in the mitochondrion. (S)-3-Hydroxyhexadecanoyl-CoA:NAD+ oxidoreductase Fatty acid elongation in mitochondria / Fatty acid metabolism EC:1.1.1.211 EC:1.1.1.35, encoded by Hadha or Ehhadh or Hadh.
- CoA + 3-oxohexadecanoyl-coa -> acetyl-coa + tetradecanoyl-coa (n-c14:0coa) in the mitochondrion. myristoyl-CoA:acetylCoA C-myristoyltransferase Fatty acid elongation in mitochondria / Fatty acid metabolism EC:2.3.1.16, encoded by Hadhb or Scp2.
- FAD + tetradecanoyl-coa (n-c14:0coa) -> FADH2 + (2e)-tetradecenoyl coenzyme a in the mitochondrion. acyl-CoA dehydrogenase (n-C14:0), encoded by Acadm or Acadl or Acadvl or Acad9.
- h2o + (2e)-tetradecenoyl coenzyme a <-> (s)-3-hydroxytetradecanoyl-coa in the mitochondrion. 3-hydroxyacyl-CoA dehydratase (n-C14:0), encoded by Hadha.
- NAD+ + (s)-3-hydroxytetradecanoyl-coa -> H+ + NADH + 3-oxotetradecanoyl-coa in the mitochondrion. 3-hydroxyacyl-CoA dehydrogenase (n-C14:0), encoded by Hadha or Ehhadh or Hadh or Hsd17b10 or Hadhb.
- CoA + 3-oxotetradecanoyl-coa -> acetyl-coa + dodecanoyl-coa (n-c12:0coa) in the mitochondrion. acetyl-CoA C-acyltransferase (n-C14:0), encoded by Acaa2 or Hadhb or Scp2.
- FAD + dodecanoyl-coa (n-c12:0coa) -> FADH2 + trans-dodec-2-enoyl-coa in the mitochondrion. acyl-CoA dehydrogenase (n-C12:0), encoded by Acadm or Acadl or Acadvl.
- h2o + trans-dodec-2-enoyl-coa <-> (s)-3-hydroxydodecanoyl-coa in the mitochondrion. 3-hydroxyacyl-CoA dehydratase (n-C12:0), encoded by Hadha.
- NAD+ + (s)-3-hydroxydodecanoyl-coa -> H+ + NADH + 3-oxododecanoyl-coa in the mitochondrion. 3-hydroxyacyl-CoA dehydrogenase (n-C12:0), encoded by Hadha or Ehhadh or Hadh or Hsd17b10 or Hadhb.
- CoA + 3-oxododecanoyl-coa -> acetyl-coa + decanoyl-coa (n-c10:0coa) in the mitochondrion. acetyl-CoA C-acyltransferase (n-C12:0), encoded by Acaa2 or Hadhb.
- h2o + decanoyl-coa (n-c10:0coa) -> CoA + H+ + decanoate (n-c10:0) in the mitochondrion. mitochondrial acyl-CoA thioesterase (C10:0), encoded by Acot7 or Them4 or Acot13.
- CoA + atp c10h12n5o13p3 + decanoate (n-c10:0) -> amp c10h12n5o7p + diphosphate + decanoyl-coa (n-c10:0coa) in the mitochondrion. fatty-acid--CoA ligase (n-C10:0), mitochondrial, encoded by LOC100767739 or LOC100755056 or Acsm3 or LOC100767354 or LOC100755162.
- FAD + decanoyl-coa (n-c10:0coa) -> FADH2 + trans-dec-2-enoyl-coa in the mitochondrion. acyl-CoA dehydrogenase (n-C10:0), encoded by Acadm or Acadl or Acadvl.
- trans-dodec-2-enoyl-coa <-> 3Z-dodecenoyl-CoA in the mitochondrion. dodecenoyl-Coenzyme A delta isomerase, encoded by Eci1 or LOC100773350 or Eci2.
- h2o + CoA + NAD+ + 3Z-dodecenoyl-CoA -> acetyl-coa + H+ + NADH + decanoyl-coa (n-c10:0coa) in the mitochondrion. Beta oxidation fatty acid, encoded by (Eci1 or LOC100773350 or Eci2) and Hadha and Hadhb.
- NADP+ + dodecanoyl-coa (n-c12:0coa) <-> H+ + NADPH + trans-dodec-2-enoyl-coa in the mitochondrion. trans-Dodec-2-enoyl-CoA reductase Fatty acid elongation in mitochondria EC:1.3.1.38, encoded by Pecr or Mecr.
- NADP+ + tetradecanoyl-coa (n-c14:0coa) <-> H+ + NADPH + (2e)-tetradecenoyl coenzyme a in the mitochondrion. trans-Tetradec-2-enoyl-CoA reductase Fatty acid elongation in mitochondria EC:1.3.1.38, encoded by Pecr or Mecr.
- h2o + (2e)-tetradecenoyl coenzyme a -> (s)-3-hydroxytetradecanoyl-coa in the mitochondrion. (S)-3-Hydroxytetradecanoyl-CoA hydro-lyase Fatty acid elongation in mitochondria / Fatty acid metabolism EC:4.2.1.17, encoded by Hadha or Echs1 or Ehhadh.
- h2o + CoA + NAD+ + FAD + tetradecanoyl-coa (n-c14:0coa) -> acetyl-coa + H+ + NADH + FADH2 + dodecanoyl-coa (n-c12:0coa) in the mitochondrion. Beta oxidation of long chain fatty acid, encoded by Acadl and (Echs1 or Hadh or Hadha) and (Acaa2 or Hadhb).
- FAD + tetradecanoyl-coa (n-c14:0coa) -> FADH2 + (2e)-tetradecenoyl coenzyme a in the mitochondrion. Medium-Chain Acyl Coenzyme A Dehydrogenase, encoded by Acadvl or Acadl or Acadm or Acad9.
- FAD + palmitoyl-coa (n-c16:0coa) -> FADH2 + trans-hexadec-2-enoyl-coa in the mitochondrion. acyl-CoA dehydrogenase (n-C16:0), encoded by Acadm or Acadl or Acadvl or Acad9.
- h2o + trans-hexadec-2-enoyl-coa <-> (s)-3-hydroxyhexadecanoyl-coa in the mitochondrion. 3-hydroxyacyl-CoA dehydratase (n-C16:0), encoded by Hadha.
- NAD+ + (s)-3-hydroxyhexadecanoyl-coa -> H+ + NADH + 3-oxohexadecanoyl-coa in the mitochondrion. 3-hydroxyacyl-CoA dehydrogenase (n-C16:0), encoded by Hsd17b10 or Hadha or Hadh.
- 4 h2o + 4 CoA + 4 NAD+ + 3 FAD + trans-hexadec-2-enoyl-coa -> 4 acetyl-coa + 4 H+ + 4 NADH + 3 FADH2 + octanoyl-coa (n-c8:0coa) in the mitochondrion. Beta Oxidation Fatty Acid, encoded by Acadm or Acads.
- NADP+ + palmitoyl-coa (n-c16:0coa) <-> H+ + NADPH + trans-hexadec-2-enoyl-coa in the mitochondrion. Trans-Hexadec-2-Enoyl Coenzyme A Reductase, encoded by Pecr or Mecr.
- FAD + palmitoyl-coa (n-c16:0coa) -> FADH2 + trans-hexadec-2-enoyl-coa in the mitochondrion. Palmitoyl Coenzyme A:Oxygen 2-Oxidoreductase, encoded by Acadvl or Acadl or Acadm.
- FAD + cis-vaccenoyl CoA -> FADH2 + (2E,9Z)-octadecadienoyl-CoA(4-) in the mitochondrion. acyl-CoA dehydrogenase (n-c18:1(n-7)), encoded by Acadm or Acadl or Acadvl or Acad9.
- h2o + (2E,9Z)-octadecadienoyl-CoA(4-) -> (s)-3-hydroxy-11-cis-octadecenoyl coenzyme a in the mitochondrion. Enoyl Coenzyme A Hydratase, encoded by Hadha or Echs1.
- NAD+ + (s)-3-hydroxy-11-cis-octadecenoyl coenzyme a -> H+ + NADH + (11Z)-3-oxooctadecenoyl-CoA in the mitochondrion. 3-Hydroxyacyl Coenzyme A Dehydrogenase, encoded by Hsd17b10 or Hadha or Hadh.
- CoA + (11Z)-3-oxooctadecenoyl-CoA -> acetyl-coa + hexadec-2-enoyl-CoA in the mitochondrion. Acetyl Coenzyme A C-Acyltransferase, encoded by Hadha or Hadhb or Acaa2.
- FAD + hexadec-2-enoyl-CoA <-> FADH2 + trans,cis-hexadeca-2,9-dienoyl coenzyme a in the mitochondrion. acyl-CoA dehydrogenase (n-9,C16:1), encoded by Acadm or Acadl or Acadvl or Acad9.
- h2o + trans,cis-hexadeca-2,9-dienoyl coenzyme a <-> (S)-3-hydroxy-(9Z)-hexadecenoyl-CoA in the mitochondrion. 3-hydroxyacyl-CoA dehydratase (n-9,C16:1), encoded by Echs1 or Hadha or Ehhadh.
- NAD+ + (S)-3-hydroxy-(9Z)-hexadecenoyl-CoA <-> H+ + NADH + 3-ketopalmitoleoyl-CoA in the mitochondrion. 3-hydroxyacyl-CoA dehydrogenase (n-9,C16:1), encoded by Hadha or Ehhadh or Hadh or Hsd17b10 or Hadhb.
- h2o + hexadec-2-enoyl-CoA -> CoA + H+ + hexadecenoate (n-c16:1) in the mitochondrion. mitochondrial acyl-CoA thioesterase (C16:1), encoded by Acot7 or Acot9 or Acot13 or Them4 or Them5 or Acot11.
- CoA + atp c10h12n5o13p3 + hexadecenoate (n-c16:1) -> amp c10h12n5o7p + diphosphate + hexadec-2-enoyl-CoA in the mitochondrion. Long-Chain-Fatty-Acid- Coenzyme A Ligase, encoded by Acsl3.
- h2o + CoA + NAD+ + hexadec-2-enoyl-CoA -> acetyl-coa + H+ + NADH + tetradecanoyl-coa (n-c14:0coa) in the mitochondrion. Beta oxidation fatty acid, encoded by Hadha and Hadhb.
- h2o + (2E,9Z)-octadecadienoyl-CoA(4-) <-> (S)-3-hyroxy-(9Z)-octadecenoyl-CoA in the mitochondrion. 3-hydroxyacyl-CoA dehydratase (n-c18:1(n-7)), encoded by Hadha or Echs1 or Ehhadh.